Methionine and cysteine metabolism in Micrococcus luteus SK58
Subsystem of AGORA2 Micrococcus luteus SK58, a genome-scale metabolic model of Micrococcus luteus SK58, version 2.01. It holds 18 reactions and 22 genes.
Reactions are grouped by the subsystem they have in other AGORA2 strains.

1. Methyltransferase, EC 2.1.1.-
   5 Methyltetrahydropteroyltri L glutamate + S-Adenosyl-L-homocysteine + H+ ⇌ S-Adenosyl-L-methionine + Tetrahydropteroyltri L glutamate  (cytoplasm)
   Genes: HMPREF0569_RS09525

2. Adenosylhomocysteinase, EC 3.3.1.1
   S-Adenosyl-L-homocysteine + H2O ⇌ Adenosine + L-homocysteine  (cytoplasm)
   Genes: HMPREF0569_RS02015

3. O-Acetyl-L-homoserine acetate-lyase, EC 2.5.1.49
   O-Acetyl-L-homoserine + Reduced thioredoxin + thiosulfate(2-) ⇌ Acetate + H+ + L-homocysteine + Sulfite + Oxidized thioredoxin  (cytoplasm)
   Genes: HMPREF0569_RS06250 or HMPREF0569_RS09510 or HMPREF0569_RS10185

4. cysteine synthase (Thiosulfate), EC 2.5.1.47
   O-Acetyl-L-serine + Reduced thioredoxin + thiosulfate(2-) ⇌ Acetate + L-cysteine + H+ + Sulfite + Oxidized thioredoxin  (cytoplasm)
   Genes: HMPREF0569_RS07835

5. Cysteine Desulfhydrase, EC 4.4.1.1
   L-cysteine + H2O → Hydrogen sulfide + Ammonium + Pyruvate  (cytoplasm)
   Genes: HMPREF0569_RS09515 or HMPREF0569_RS02585 or HMPREF0569_RS04315

6. O-acetylhomoserine (thiol)-lyase, EC 2.5.1.49
   O-Acetyl-L-homoserine + Hydrogen sulfide → Acetate + H+ + L-homocysteine  (cytoplasm)
   Genes: 596312.3.1202.peg or 596312.3.1844.peg or 596312.3.1984.peg

7. Cystathionine Beta-Synthase, EC 4.2.1.22
   L-homocysteine + L-serine → L-cystathionine + H2O  (cytoplasm)
   Genes: 596312.3.1516_5.peg or 596312.3.496_8.peg

8. Cystathionine G-Lyase, EC 4.4.1.1
   L-cystathionine + H2O → 2-Oxobutanoate + L-cysteine + Ammonium  (cytoplasm)
   Genes: HMPREF0569_RS02585 or HMPREF0569_RS09515 or HMPREF0569_RS04315

9. O-Acetyl-L-homoserine succinate-lyase (adding cysteine), EC 2.5.1.48
   O-Acetyl-L-homoserine + L-cysteine → Acetate + L-cystathionine + H+  (cytoplasm)
   Genes: 596312.3.1845.peg

10. 5 methyltetrahydropteroyltriglutamate homocysteine S methyltransferase, EC 2.1.1.14
   5 Methyltetrahydropteroyltri L glutamate + L-homocysteine → L-methionine + Tetrahydropteroyltri L glutamate  (cytoplasm)
   Genes: 596312.3.1847_18.peg

11. Methionine Adenosyltransferase, EC 2.5.1.6
   ATP + H2O + L-methionine → S-Adenosyl-L-methionine + phosphate + Diphosphate  (cytoplasm)
   Genes: HMPREF0569_RS08110

12. L-methionine-S-oxide reductase, reversible, EC 1.8.4.13, 1.8.4.14
   L-Methionine Sulfoxide + Reduced thioredoxin ⇌ H2O + L-methionine + Oxidized thioredoxin  (cytoplasm)
   Genes: HMPREF0569_RS07830

13. cysteine synthase, EC 2.5.1.47
   O-Acetyl-L-serine + Hydrogen sulfide → Acetate + L-cysteine + H+  (cytoplasm)
   Genes: 596312.3.1516_5.peg or 596312.3.496_8.peg

14. O-succinylhomoserine lyase (H2S), irreversible, EC 4.2.99.9
   Hydrogen sulfide + O-Succinyl-L-homoserine → H+ + L-homocysteine + Succinate  (cytoplasm)
   Genes: HMPREF0569_RS06250 or HMPREF0569_RS10185 or HMPREF0569_RS09510

15. homoserine O-trans-acetylase, EC 2.3.1.31
   Acetyl-CoA + L-homoserine ⇌ O-Acetyl-L-homoserine + CoA  (cytoplasm)
   Genes: 596312.3.1201.peg

16. RE3009C
   Phosphoadenosine phosphosulfate + Reduced thioredoxin → 2 H+ + adenosine 3,5-bismonophosphate(4-) + Sulfite + Oxidized thioredoxin  (cytoplasm)
   Genes: HMPREF0569_RS05560 and HMPREF0569_RS05560

17. Serine acetyltransferase (EC 2.3.1.30)
   Acetyl-CoA + L-serine → O-Acetyl-L-serine + CoA  (cytoplasm)
   Genes: 596312.3.1517_1.peg

18. L-Serine Ammonia-Lyase Ec:4.3.1.17
   L-serine → Ammonium + Pyruvate  (cytoplasm)
   Genes: HMPREF0569_RS07330 and HMPREF0569_RS07330

Genes: HMPREF0569_RS09525, HMPREF0569_RS02015, 596312.3.1202.peg, 596312.3.1844.peg, 596312.3.1984.peg, HMPREF0569_RS06250, HMPREF0569_RS09510, HMPREF0569_RS10185, HMPREF0569_RS09515, HMPREF0569_RS02585, HMPREF0569_RS04315, 596312.3.1516_5.peg, 596312.3.496_8.peg, HMPREF0569_RS07835, 596312.3.1201.peg, HMPREF0569_RS08110, 596312.3.1845.peg, HMPREF0569_RS07830, 596312.3.1847_18.peg, HMPREF0569_RS05560, 596312.3.1517_1.peg, HMPREF0569_RS07330